Glycine and Serine Metabolism in Segatella copri DSM 18205
Subsystem of Prevotella copri CB7 DSM 18205 (maitevs/proyecto_redes), a genome-scale metabolic model of Segatella copri DSM 18205. It holds 4 reactions and 8 genes.
The model file names no subsystems; reactions are grouped by the subsystem or pathway that their identifiers have in BiGG, VMH, KEGG or MetaCyc, so a group may be only a fragment of its pathway.

1. Phosphoserine Transaminase, EC 2.6.1.52
   3-phosphonatooxypyruvate(3-) + L-glutamate => 2-Oxoglutarate + O-Phospho-L-serine  (cytosol)
   Genes: 537011_5_peg_2061 or 537011_5_peg_5065

2. Phosphoserine Phosphatase (L-Serine), EC 3.1.3.3
   H2O + O-Phospho-L-serine => phosphate + L-serine  (cytosol)
   Genes: 537011_5_peg_1634 or 537011_5_peg_4179

3. Glycine Hydroxymethyltransferase, Reversible, EC 2.1.2.1
   L-serine + 5,6,7,8-Tetrahydrofolate <=> Glycine + H2O + 5,10-Methylenetetrahydrofolate  (cytosol)
   Genes: 537011_5_peg_1019 or 537011_5_peg_3348

4. Glycine C-acetyltransferase, EC 2.3.1.29, 2.3.1.37
   Acetyl-CoA + Glycine <=> L-2-amino-3-oxobutanoic acid + CoA  (cytosol)
   Genes: 537011_5_peg_1452 or 537011_5_peg_5150